One subsystem of Pseudomonas_aeruginosa_F30658_SEED_model (liaochen1988/Source_code_for_Pseudomonas_Metabolomics_Paper), a genome-scale metabolic model of Pseudomonas aeruginosa: 6 reactions and 1 gene.
The model file names no subsystems; reactions are grouped by the subsystem or pathway that their identifiers have in BiGG, VMH, KEGG or MetaCyc, so a group may be only a fragment of its pathway.

1. hydroxycinnamoyl CoA anthocyanidin 3 5 diglucoside 5 O glucoside 6 O hydroxycinnamoyltransferase, EC 2.3.1.153
   4-Coumaroyl-CoA + Pelargonin ⇌ CoA + Pelargonidin 3-O-beta-D-glucoside 5-O-(6-coumaroyl-beta-D-glucoside)  (cytosol_0)
   Genes: fig|287.6614.peg.6934

2. hydroxycinnamoyl CoA anthocyanidin 3 5 diglucoside 5 O glucoside 6 O hydroxycinnamoyltransferase, EC 2.3.1.153
   Caffeoyl-CoA + Cyanin ⇌ CoA + Cyanidin 3-glucoside 5-caffeoylglucoside  (cytosol_0)
   Genes: fig|287.6614.peg.6934

3. hydroxycinnamoyl CoA anthocyanidin 3 5 diglucoside 5 O glucoside 6 O hydroxycinnamoyltransferase, EC 2.3.1.153
   Caffeoyl-CoA + Delphin ⇌ CoA + Delphinidin 3-glucoside 5-caffoyl-glucoside  (cytosol_0)
   Genes: fig|287.6614.peg.6934

4. hydroxycinnamoyl CoA anthocyanidin 3 5 diglucoside 5 O glucoside 6 O hydroxycinnamoyltransferase, EC 2.3.1.153
   4-Coumaroyl-CoA + Delphin ⇌ CoA + Delphinidin 3-O-beta-D-glucoside 5-O-(6-coumaroyl-beta-D-glucoside)  (cytosol_0)
   Genes: fig|287.6614.peg.6934

5. hydroxycinnamoyl CoA anthocyanidin 3 5 diglucoside 5 O glucoside 6 O hydroxycinnamoyltransferase, EC 2.3.1.153
   Caffeoyl-CoA + Pelargonin ⇌ CoA + Pelargonidin 3-glucoside 5-caffeoylglucoside  (cytosol_0)
   Genes: fig|287.6614.peg.6934

6. hydroxycinnamoyl CoA anthocyanidin 3 5 diglucoside 5 O glucoside 6 O hydroxycinnamoyltransferase, EC 2.3.1.153
   4-Coumaroyl-CoA + Cyanin ⇌ CoA + Cyanidin 3-O-beta-D-glucoside 5-O-(6-coumaroyl-beta-D-glucoside)  (cytosol_0)
   Genes: fig|287.6614.peg.6934

Subsystem: Anthocyanin biosynthesis